Propanoate metabolism in Cutibacterium acnes HL053PA2
Subsystem of AGORA2 Cutibacterium acnes HL053PA2, a genome-scale metabolic model of Cutibacterium acnes HL053PA2, version 2.01. It holds 11 reactions and 19 genes.

- 2-Hydroxybutyrate + NAD+ <-> 2-Oxobutanoate + H+ + NADH in the cytosol. 2-Hydroxybutyrate:NAD+ Oxidoreductase (EC 1.1.1.27), encoded by HMPREF9565_RS07975 or HMPREF9565_RS11055 or HMPREF9565_RS02450 or WP_002515491.1.
- Acetoacetate + ATP + CoA -> Acetoacetyl-CoA + AMP + Diphosphate in the cytosol. Acetoacetyl Coenzyme A:Acetate Coa-Transferase (EC 6.2.1.16), encoded by (HMPREF9565_RS09850 or HMPREF9565_RS05225 or HMPREF9565_RS08380 or HMPREF9565_RS00840) and unknown gene.
- ATP + H+ + Isobutyrate, 2-Methylpropanoate <-> 2-Methylpropanoyl phosphate + ADP in the cytosol. ATP:branched-chain-fatty-acid 1-phosphotransferase, encoded by WP_002514581.1.
- Succinyl-CoA <-> (R)-methylmalonyl-CoA(5-) in the cytosol. Methylmalonyl-CoA mutase (EC 5.4.99.2), encoded by WP_002515157.1 or HMPREF9565_RS01100.
- (R)-methylmalonyl-CoA(5-) <-> (S)-methylmalonyl-CoA(5-) in the cytosol. methylmalonyl-CoA epimerase (EC 5.1.99.1), encoded by WP_002526303.1.
- (S)-methylmalonyl-CoA(5-) + Pyruvate <-> Oxaloacetate + Propanoyl-CoA in the cytosol. S 2 Methyl 3 oxopropanoyl CoA pyruvate carboxyltransferase, encoded by WP_002517819.1 or HMPREF9565_RS02970.
- Malonyl-CoA + Pyruvate <-> Acetyl-CoA + Oxaloacetate in the cytosol. Malonyl CoA pyruvate carboxytransferase, encoded by HMPREF9565_RS02970 or WP_002517819.1.
- phosphate + Propanoyl-CoA -> CoA + Propanoyl phosphate in the cytosol. Phosphate acetyltransferase (EC 2.3.1.8), no gene assigned.
- ADP + Propanoyl phosphate <-> ATP + Propionate in the cytosol. Propionate kinase (EC 2.7.2.1), no gene assigned.
- ATP + CoA + Propionate -> ADP + phosphate + Propanoyl-CoA in the cytosol. Acetate Coenzyme A Ligase (ADP-Forming) (EC 6.2.1.13), encoded by (HMPREF9565_RS12830 or HMPREF9565_RS02560 or HMPREF9565_RS02555) and unknown gene.
- CoA + 3-oxopropanoate + NADP+ <-> H+ + Malonyl-CoA + NADPH in the cytosol. 3-Oxopropanoate:NADP+ oxidoreductase (decarboxylating, CoA-acetylating), encoded by WP_002525975.1 or HMPREF9565_RS06490.

Genes: HMPREF9565_RS07975, HMPREF9565_RS11055, HMPREF9565_RS02450, WP_002515491.1, HMPREF9565_RS09850, HMPREF9565_RS05225, HMPREF9565_RS08380, HMPREF9565_RS00840, HMPREF9565_RS12830, HMPREF9565_RS02560, HMPREF9565_RS02555, WP_002514581.1, HMPREF9565_RS02970, WP_002517819.1, WP_002526303.1, WP_002515157.1, HMPREF9565_RS01100, WP_002525975.1, HMPREF9565_RS06490